Rhodosporidium toruloides-GEM_v1.3.0 (ranaabarghout/kinGEMs): Taurine and hypotaurine metabolism
Organism: Rhodotorula toruloides NP11
3 reactions and 3 genes.
The model file names no subsystems; reactions are grouped by the subsystem or pathway that their identifiers have in BiGG, VMH, KEGG or MetaCyc, so a group may be only a fragment of its pathway.

reaction | equation | compartment | EC | gene rule | PMID
g-glutamyltransferase | glutathione + L-alanine → L-cysteinylglycine + L-gamma-glutamyl-L-alanine | cytoplasm | 2.3.2.2, 3.4.19.13 | RHTO_07703 | -
glutamate decarboxylase | H+ + L-glutamate → carbon dioxide + gamma-aminobutyrate | cytoplasm | 4.1.1.15 | RHTO_01440 | -
glutamate dehydrogenase (NAD) | H2O + L-glutamate + NAD → 2-oxoglutarate + ammonium + H+ + NADH | cytoplasm | 1.4.1.2 | RHTO_07718 | -

Genes: RHTO_07703, RHTO_01440, RHTO_07718